One subsystem of XR_BR (itsamit/BovineGut), a genome-scale metabolic model of an organism or community that the file does not name: 5 reactions and 13 genes.
The model file names no subsystems; reactions are grouped by the subsystem or pathway that their identifiers have in BiGG, VMH, KEGG or MetaCyc, so a group may be only a fragment of its pathway.

- ACTN ⇌ (S)-Acetoin in the c0br. Acetoin racemase (EC 5.1.2.4), encoded by fig|6666666.1104739.peg.274.
- Acetoacetate + ATP + CoA → Acetoacetyl-CoA + PPi + AMP + H+ in the c0br. Acetoacetate:CoA ligase (AMP-forming) (EC 6.2.1.16), encoded by unknown gene and (fig|6666666.1104739.peg.196 or fig|6666666.1104739.peg.255 or fig|6666666.1104739.peg.1430 or fig|6666666.1104739.peg.260 or fig|6666666.1104739.peg.88).
- ACTN ⇌ (S)-Acetoin in the c0pr. Acetoin racemase (EC 5.1.2.4), encoded by fig|6666666.670881.peg.228.
- Butanal + NADH + H+ ⇌ n-Butanol + NAD in the c0pr. rxn02527 (EC 1.1.1.-), encoded by (fig|6666666.670881.peg.2970 or fig|6666666.670881.peg.2969) and unknown gene.
- Acetoacetate + ATP + CoA → Acetoacetyl-CoA + PPi + AMP + H+ in the c0pr. Acetoacetate:CoA ligase (AMP-forming) (EC 6.2.1.16), encoded by unknown gene and (fig|6666666.670881.peg.1371 or fig|6666666.670881.peg.2608 or fig|6666666.670881.peg.1372 or fig|6666666.670881.peg.481).

Genes: fig|6666666.1104739.peg.274, fig|6666666.1104739.peg.196, fig|6666666.1104739.peg.255, fig|6666666.1104739.peg.1430, fig|6666666.1104739.peg.260, fig|6666666.1104739.peg.88, fig|6666666.670881.peg.228, fig|6666666.670881.peg.2970, fig|6666666.670881.peg.2969, fig|6666666.670881.peg.1371, fig|6666666.670881.peg.2608, fig|6666666.670881.peg.1372, fig|6666666.670881.peg.481

Subsystem: Butanoate metabolism